Riboflavin metabolism in Yarrowia lipolytica
Subsystem of v4.1.2 (Halion1/dFBA-Y.lipo), a genome-scale metabolic model of Yarrowia lipolytica. It holds 12 reactions and 9 genes.

1. 3,4-dihydroxy-2-butanone-4-phosphate synthase (y000038), EC 4.1.99.12
   D-ribulose 5-phosphate → 2-hydroxy-3-oxobutyl phosphate + formate + H+  (cytoplasm)
   Genes: YALI0B08965g
   Evidence: PMID 12595523
   Note: Reaction included due to orthology and bidirectional BLAST with S. cerevisiae gene, added by getModelFromHomology

2. riboflavin synthase (y000967), EC 2.5.1.78
   2-hydroxy-3-oxobutyl phosphate + 5-amino-6-(D-ribitylamino)uracil → 6,7-dimethyl-8-(1-D-ribityl)lumazine + 2 H2O + phosphate  (cytoplasm)
   Genes: YALI0A12045g
   Note: Reaction included due to orthology with S. cerevisiae gene, added by getModelFromHomology

3. riboflavin synthase (y000968), EC 2.5.1.9
   2 6,7-dimethyl-8-(1-D-ribityl)lumazine → 5-amino-6-(D-ribitylamino)uracil + riboflavin  (cytoplasm)
   Genes: YALI0C01111g
   Note: Reaction included due to orthology and bidirectional BLAST with S. cerevisiae gene, added by getModelFromHomology

4. riboflavin kinase (y000965), EC 2.7.1.26
   ATP + riboflavin → ADP + FMN + H+  (cytoplasm)
   Genes: YALI0B01826g
   Note: Reaction included due to orthology with S. cerevisiae gene, added by getModelFromHomology

5. FMN adenylyltransferase (y000440), EC 2.7.7.2
   ATP + FMN + H+ → diphosphate + FAD  (cytoplasm)
   Genes: YALI0D25564g
   Note: Reaction included due to orthology with S. cerevisiae gene, added by getModelFromHomology

6. acid phosphatase (secreted) (y000116), EC 3.1.3.2
   H2O + FMN → phosphate + riboflavin  (extracellular)
   Genes: YALI0C06930g
   Evidence: PMID 13405892
   Note: Reaction curated in iYali4.0

7. GTP cyclohydrolase II (y000525), EC 3.5.4.25
   GTP + 3 H2O → 2,5-diamino-4-hydroxy-6-(5-phosphoribosylamino)pyrimidine + diphosphate + formate + 2 H+  (cytoplasm)
   Genes: YALI0E02288g
   Note: Reaction included due to orthology and bidirectional BLAST with S. cerevisiae gene, added by getModelFromHomology

8. 2,5-diamino-6-ribosylamino-4(3H)-pyrimidinone 5'-phosphate reductase (NADPH) (y000015), EC 1.1.1.302
   2,5-diamino-4-hydroxy-6-(5-phosphoribosylamino)pyrimidine + H+ + NADPH → 2,5-diamino-6-(5-phosphono)ribitylamino-4(3H)-pyrimidinone + NADP(+)  (cytoplasm)
   Genes: YALI0D06501g
   Evidence: PMID 9068650
   Note: Reaction included due to orthology and bidirectional BLAST with S. cerevisiae gene, added by getModelFromHomology

9. 2,5-diamino-6-ribitylamino-4(3H)-pyrimidinone 5'-phosphate deaminase (y000014), EC 3.5.4.26, 5.4.99.28
   2,5-diamino-6-(5-phosphono)ribitylamino-4(3H)-pyrimidinone + H+ + H2O → 5-amino-6-(5-phosphoribitylamino)uracil + ammonium  (cytoplasm)
   Genes: YALI0F12199g
   Evidence: PMID 9068650
   Note: Reaction included due to orthology and bidirectional BLAST with S. cerevisiae gene, added by getModelFromHomology

10. riboflavin kinase (y000966), EC 2.7.1.26
   ATP + riboflavin → ADP + FMN + H+  (mitochondrion)
   Genes: YALI0B01826g
   Note: Reaction included due to orthology with S. cerevisiae gene, added by getModelFromHomology

11. thiamin diphosphatase (y001032), EC 3.1.3.2
   2 H2O + TDP → H+ + 2 phosphate + thiamine  (extracellular)
   Genes: YALI0C06930g
   Note: Reaction curated in iYali4.0

12. thiamin phosphatase (y001033), EC 3.1.3.2
   H2O + TMP → phosphate + thiamine  (extracellular)
   Genes: YALI0C06930g
   Note: Reaction curated in iYali4.0